ectoine biosynthesis in Brevibacterium linens
Subsystem of Brevibacterium_linens_Metacyc (JunGeng/Microbiota-D3), a genome-scale metabolic model of Brevibacterium linens. It holds 5 reactions and 5 genes.

reaction | equation | compartment | EC | gene rule | PMID
aspartate kinase;aspartokinase | ATP + L-aspartate -> ADP + L-aspartyl-4-phosphate | system | 2.7.2.4 | WP_039211091.1 | -
aspartate semialdehyde dehydrogenase;aspartate-beta-semialdehyde dehydrogenase;aspartate-semialdehyde dehydrogenase | L-aspartate 4-semialdehyde + NADP+ + phosphate <-> L-aspartyl-4-phosphate + NADPH + H+ | system | 1.2.1.11 | WP_039211092.1 | -
diaminobutanoate acetyltransferase | acetyl-CoA + L-2,4-diaminobutanoate <-> coenzyme A + (2S)-4-acetamido-2-aminobutanoate + H+ | system | 2.3.1.178 | WP_082819254.1 | -
ectoine synthase | (2S)-4-acetamido-2-aminobutanoate -> ectoine + H2O | system | 4.2.1.108 | WP_039206215.1 | -
diaminobutyrate aminotransferase;L-2,4-diaminobutyrate:2-ketoglutarate 4-aminotransferase;diaminobutyrate--2-oxoglutarate transaminase;diaminobutyratemdash2-oxoglutarate transaminase;diaminobutyrate-2-oxoglutarate transaminase;L-2,4-diaminobutyrate aminotransferase | 2-oxoglutarate + L-2,4-diaminobutanoate <-> L-glutamate + L-aspartate 4-semialdehyde | system | 2.6.1.76 | WP_062860703.1 | -

Genes: WP_039211091.1, WP_039211092.1, WP_039206215.1, WP_082819254.1, WP_062860703.1